One subsystem of . (ModelSEED/MicrobiomeNotebooks), a genome-scale metabolic model of Desulfovibrio piger ATCC 29098: 7 reactions and 5 genes.
The model file names no subsystems; reactions are grouped by the subsystem or pathway that their identifiers have in BiGG, VMH, KEGG or MetaCyc, so a group may be only a fragment of its pathway.

1. UTP:D-Tagatose 6-phosphate 1-phosphotransferase, EC 2.7.1.11
   UTP + D-Tagatose 6-phosphate => UDP + H+ + D-Tagatose 1,6-biphosphate  (cytosol)
   Genes: OLCEDN_03230 or OLCEDN_09550

2. ATP:D-tagatose-6-phosphate 1-phosphotransferase, EC 2.7.1.11, 2.7.1.144, 2.7.1.56
   ATP + D-Tagatose 6-phosphate <=> ADP + H+ + D-Tagatose 1,6-biphosphate  (cytosol)
   Genes: OLCEDN_03230 or OLCEDN_09550

3. ITP:D-Tagatose 6-phosphate 1-phosphotransferase, EC 2.7.1.11
   ITP + D-Tagatose 6-phosphate <=> H+ + IDP + D-Tagatose 1,6-biphosphate  (cytosol)
   Genes: OLCEDN_03230 or OLCEDN_09550

4. CTP:D-Tagatose 6-phosphate 1-phosphotransferase, EC 2.7.1.11
   CTP + D-Tagatose 6-phosphate => H+ + CDP + D-Tagatose 1,6-biphosphate  (cytosol)
   Genes: OLCEDN_03230 or OLCEDN_09550

5. UDPglucose 4-epimerase, EC 5.1.3.2
   UDP-glucose <=> UDP-galactose  (cytosol)
   Genes: OLCEDN_01015 or OLCEDN_01020 or OLCEDN_10860

6. UDPgalactose:D-glucose 4-beta-D-galactosyltransferase, EC 2.4.1.22
   UDP + LACT => D-Glucose + UDP-galactose  (cytosol)

7. melibiose galactohydrolase, EC 3.2.1.22
   H2O + Melibiose => D-Glucose + Galactose  (cytosol)

Subsystem: Galactose metabolism